Biosynthesis of ansamycins in Alteromonas macleodii ATCC 27126
Subsystem of Path2Models BMID000000142346, a genome-scale metabolic model of Alteromonas macleodii ATCC 27126. It holds 1 reaction and 1 gene.
The model assigns no subsystems; reactions are grouped by the KEGG pathway of their KEGG reaction, so a group may be only a fragment of its pathway. Arrows are two-way because the pipeline did not curate directions.

1. sedoheptulose-7-phosphate:D-glyceraldehyde-3-phosphate glycolaldehydetransferase (MNXR60191_i), EC 2.2.1.-, 2.2.1.1
   sedoheptulose 7-phosphate(2-) + 1-deoxy-1-imino-D-erythrose 4-phosphate ⇌ 3-amino-3-deoxy-D-fructose 6-phosphate + D-ribose 5-phosphate  (intracellular)
   Genes: MASE_03570
   KEGG R06590